A KEGG organism pathway
Organism: Lysinibacillus sp. PLM2 (Prokaryotes > Bacteria > Bacilli > Lysinibacillus)
Derived from the reference map by orthology, which does not show that the pathway is active here.

[Reaction sequence 1 (genes listed for only part of it)]
1) Palmitoyl-CoA => trans-Hexadec-2-enoyl-CoA. Reaction R01279. No gene is listed for this step.
2) trans-Hexadec-2-enoyl-CoA <=> (S)-3-Hydroxyhexadecanoyl-CoA. (S)-3-Hydroxyhexadecanoyl-CoA <=> trans-Hexadec-2-enoyl-CoA + H2O (R04738, EC 4.2.1.17). Catalysed by enoyl-CoA hydratase: phaB (MTP04_26490).
3) (S)-3-Hydroxyhexadecanoyl-CoA <=> 3-Oxopalmitoyl-CoA. (S)-3-Hydroxyhexadecanoyl-CoA + NAD+ <=> 3-Oxopalmitoyl-CoA + NADH + H+ (R04737, EC 1.1.1.35). Catalysed by 3-hydroxyacyl-CoA dehydrogenase: MTP04_28950.
4) 3-Oxopalmitoyl-CoA <=> Tetradecanoyl-CoA + Acetyl-CoA. Tetradecanoyl-CoA + Acetyl-CoA <=> CoA + 3-Oxopalmitoyl-CoA (R03991, EC 2.3.1.16). Catalysed by acetyl-CoA acyltransferase: MTP04_28940.
5) Tetradecanoyl-CoA => trans-Tetradec-2-enoyl-CoA. Reaction R03990. No gene is listed for this step.
6) trans-Tetradec-2-enoyl-CoA <=> (S)-3-Hydroxytetradecanoyl-CoA. (S)-3-Hydroxytetradecanoyl-CoA <=> trans-Tetradec-2-enoyl-CoA + H2O (R04740, EC 4.2.1.17). Catalysed by enoyl-CoA hydratase: phaB.
7) (S)-3-Hydroxytetradecanoyl-CoA <=> 3-Oxotetradecanoyl-CoA. (S)-3-Hydroxytetradecanoyl-CoA + NAD+ <=> 3-Oxotetradecanoyl-CoA + NADH (R04739, EC 1.1.1.35). Catalysed by 3-hydroxyacyl-CoA dehydrogenase: MTP04_28950.
8) 3-Oxotetradecanoyl-CoA <=> Lauroyl-CoA + Acetyl-CoA. Lauroyl-CoA + Acetyl-CoA <=> CoA + 3-Oxotetradecanoyl-CoA (R03858, EC 2.3.1.16). Catalysed by acetyl-CoA acyltransferase: MTP04_28940.
9) Lauroyl-CoA => 2-trans-Dodecenoyl-CoA. Reaction R03857. No gene is listed for this step.
10) 2-trans-Dodecenoyl-CoA <=> (S)-3-Hydroxydodecanoyl-CoA. (S)-3-Hydroxydodecanoyl-CoA <=> 2-trans-Dodecenoyl-CoA + H2O (R04170, EC 4.2.1.17). Catalysed by enoyl-CoA hydratase: phaB.
11) (S)-3-Hydroxydodecanoyl-CoA <=> 3-Oxododecanoyl-CoA. (S)-3-Hydroxydodecanoyl-CoA + NAD+ <=> 3-Oxododecanoyl-CoA + NADH + H+ (R04741, EC 1.1.1.35). Catalysed by 3-hydroxyacyl-CoA dehydrogenase: MTP04_28950.
12) 3-Oxododecanoyl-CoA <=> Decanoyl-CoA + Acetyl-CoA. Decanoyl-CoA + Acetyl-CoA <=> CoA + 3-Oxododecanoyl-CoA (R04742, EC 2.3.1.16). Catalysed by acetyl-CoA acyltransferase: MTP04_28940.
13) Decanoyl-CoA => trans-Dec-2-enoyl-CoA. Reaction R04754. No gene is listed for this step.
14) trans-Dec-2-enoyl-CoA <=> (S)-Hydroxydecanoyl-CoA. (S)-Hydroxydecanoyl-CoA <=> trans-Dec-2-enoyl-CoA + H2O (R04744, EC 4.2.1.17). Catalysed by enoyl-CoA hydratase: phaB.
15) (S)-Hydroxydecanoyl-CoA <=> 3-Oxodecanoyl-CoA. (S)-Hydroxydecanoyl-CoA + NAD+ <=> 3-Oxodecanoyl-CoA + NADH + H+ (R04743, EC 1.1.1.35). Catalysed by 3-hydroxyacyl-CoA dehydrogenase: MTP04_28950.
16) 3-Oxodecanoyl-CoA <=> Octanoyl-CoA + Acetyl-CoA. Octanoyl-CoA + Acetyl-CoA <=> CoA + 3-Oxodecanoyl-CoA (R03778, EC 2.3.1.16). Catalysed by acetyl-CoA acyltransferase: MTP04_28940.
17) Octanoyl-CoA => trans-Oct-2-enoyl-CoA. Reaction R03777. No gene is listed for this step.
18) trans-Oct-2-enoyl-CoA <=> (S)-3-Hydroxyoctanoyl-CoA. (S)-3-Hydroxyoctanoyl-CoA <=> trans-Oct-2-enoyl-CoA + H2O (R04746, EC 4.2.1.17). Catalysed by enoyl-CoA hydratase: phaB.
19) (S)-3-Hydroxyoctanoyl-CoA <=> 3-Oxooctanoyl-CoA. (S)-3-Hydroxyoctanoyl-CoA + NAD+ <=> 3-Oxooctanoyl-CoA + NADH + H+ (R04745, EC 1.1.1.35). Catalysed by 3-hydroxyacyl-CoA dehydrogenase: MTP04_28950.
20) 3-Oxooctanoyl-CoA <=> Hexanoyl-CoA + Acetyl-CoA. Hexanoyl-CoA + Acetyl-CoA <=> CoA + 3-Oxooctanoyl-CoA (R04747, EC 2.3.1.16). Catalysed by acetyl-CoA acyltransferase: MTP04_28940.
21) Hexanoyl-CoA => trans-Hex-2-enoyl-CoA. Hexanoyl-CoA + FAD <=> trans-Hex-2-enoyl-CoA + FADH2 (R04751, EC 1.3.8.1). Catalysed by butyryl-CoA dehydrogenase: MTP04_07210.
22) trans-Hex-2-enoyl-CoA <=> (S)-Hydroxyhexanoyl-CoA. Reaction R04749. No gene is listed for this step.
23) (S)-Hydroxyhexanoyl-CoA <=> 3-Oxohexanoyl-CoA. (S)-Hydroxyhexanoyl-CoA + NAD+ <=> 3-Oxohexanoyl-CoA + NADH + H+ (R04748, EC 1.1.1.35). Catalysed by 3-hydroxyacyl-CoA dehydrogenase: MTP04_28950.
24) 3-Oxohexanoyl-CoA <=> Butanoyl-CoA + Acetyl-CoA. Acetyl-CoA + Butanoyl-CoA <=> CoA + 3-Oxohexanoyl-CoA (R01177, EC 2.3.1.16, 2.3.1.9). Catalysed by acetyl-CoA C-acetyltransferase: atoB (MTP04_07180), MTP04_23220; acetyl-CoA acyltransferase: MTP04_28940.
25) Butanoyl-CoA => Crotonoyl-CoA. Butanoyl-CoA + FAD <=> FADH2 + Crotonoyl-CoA (R01175, EC 1.3.8.1). Catalysed by butyryl-CoA dehydrogenase: MTP04_07210.
26) Crotonoyl-CoA <=> (S)-3-Hydroxybutanoyl-CoA. (S)-3-Hydroxybutanoyl-CoA <=> Crotonoyl-CoA + H2O (R03026, EC 4.2.1.17). Catalysed by enoyl-CoA hydratase: phaB.
27) (S)-3-Hydroxybutanoyl-CoA <=> Acetoacetyl-CoA. (S)-3-Hydroxybutanoyl-CoA + NAD+ <=> Acetoacetyl-CoA + NADH + H+ (R01975, EC 1.1.1.35). Catalysed by 3-hydroxyacyl-CoA dehydrogenase: MTP04_28950.
28) Acetoacetyl-CoA <=> Acetyl-CoA. 2 Acetyl-CoA <=> CoA + Acetoacetyl-CoA (R00238, EC 2.3.1.16, 2.3.1.9). Catalysed by acetyl-CoA C-acetyltransferase: atoB, MTP04_23220; acetyl-CoA acyltransferase: MTP04_28940.

[Further reactions]
Hexadecanoic acid <=> Palmitoyl-CoA. ATP + Hexadecanoic acid + CoA <=> AMP + Palmitoyl-CoA + Diphosphate (R01280, EC 6.2.1.3). Catalysed by long-chain-fatty-acid---CoA ligase: lcfA (MTP04_26510), MTP04_30630.
Primary alcohol <=> Aldehyde. Primary alcohol + NAD+ <=> Aldehyde + NADH + H+ (R00623, EC 1.1.1.1). Catalysed by alcohol dehydrogenase: MTP04_08010, MTP04_26440; S-(hydroxymethyl)glutathione dehydrogenase / alcohol dehydrogenase: adhB (MTP04_19350).
Aldehyde <=> Fatty acid. Aldehyde + NAD+ + H2O <=> Fatty acid + NADH + H+ (R00631, EC 1.2.1.3). Catalysed by aldehyde dehydrogenase (NAD+): MTP04_08020.

The pathway described above: Fatty acid degradation - Lysinibacillus sp. PLM2
KEGG pathway lyp00071
Class: Metabolism > Lipid metabolism

[Modules complete in this genome]
beta-Oxidation, acyl-CoA synthesis (M00086)
